A KEGG organism pathway
Organism: Acidithiobacillus ferrooxidans ATCC 23270 (Prokaryotes > Bacteria > other Pseudomonadota > Acidithiobacillus)
Genes are placed on KEGG's reference pathway by orthology. The organism may not use every step.

Genes
- rrsB (AFE_0384): 16S ribosomal RNA [K01977]
- rrsA (AFE_3084): 16S ribosomal RNA [K01977]
- rrlB (AFE_0387): 23S ribosomal RNA [K01980]
- rrlA (AFE_3081): 23S ribosomal RNA [K01980]
- rrfB (AFE_0388): 5S ribosomal RNA [K01985]
- rrfA (AFE_3080): 5S ribosomal RNA [K01985]
- rpsA (AFE_0903): ribosomal protein S1 [K02945]
- rpsB (AFE_1444): ribosomal protein S2 [K02967]
- rpsC (AFE_0333): ribosomal protein S3 [K02982]
- rpsD (AFE_0353): ribosomal protein S4 [K02986]
- rpsE (AFE_0344): ribosomal protein S5 [K02988]
- rpsF (AFE_2824): ribosomal protein S6 [K02990]
- rpsG (AFE_0323): ribosomal protein S7 [K02992]
- rpsH (AFE_0341): ribosomal protein S8 [K02994]
- rpsI (AFE_3074): ribosomal protein S9 [K02996]
- rpsJ (AFE_0326): ribosomal protein S10 [K02946]
- rpsK (AFE_0352): ribosomal protein S11 [K02948]
- rpsL (AFE_0322): ribosomal protein S12 [K02950]
- rpsM (AFE_0351): ribosomal protein S13 [K02952]
- rpsN (AFE_0340): ribosomal protein S14 [K02954]
- rpsO (AFE_0394): ribosomal protein S15 [K02956]
- rpsP (AFE_2855): ribosomal protein S16 [K02959]
- rpS17 (AFE_0336): ribosomal protein S17 [K02961]
- rpS18 (AFE_2823): ribosomal protein S18 [K02963]
- rpsS (AFE_0331): ribosomal protein S19 [K02965]
- rpsT (AFE_2188): ribosomal protein S20 [K02968]
- rpsU (AFE_2340): ribosomal protein S21 [K02970]
- rplA (AFE_0316): ribosomal protein L1 [K02863]
- rplB (AFE_0330): ribosomal protein L2 [K02886]
- rplC (AFE_0327): ribosomal protein L3 [K02906]
- rplD (AFE_0328): ribosomal protein L4 [K02926]
- rplE (AFE_0339): ribosomal protein L5 [K02931]
- rplF (AFE_0342): ribosomal protein L6 [K02933]
- rplI (AFE_2820): ribosomal protein L9 [K02939]
- rplJ (AFE_0317): ribosomal protein L10 [K02864]
- rplK (AFE_0315): ribosomal protein L11 [K02867]
- rplL (AFE_0318): ribosomal protein L7/L12 [K02935]
- rplM (AFE_3075): ribosomal protein L13 [K02871]
- rplN (AFE_0337): ribosomal protein L14 [K02874]
- rplO (AFE_0346): ribosomal protein L15 [K02876]
- rplP (AFE_0334): ribosomal protein L16 [K02878]
- rplQ (AFE_0355): ribosomal protein L17 [K02879]
- rplR (AFE_0343): ribosomal protein L18 [K02881]
- rplS (AFE_2852): ribosomal protein L19 [K02884]
- rplT (AFE_2611): ribosomal protein L20 [K02887]
- rplU (AFE_0285): ribosomal protein L21 [K02888]
- rplV (AFE_0332): ribosomal protein L22 [K02890]
- rplW (AFE_0329): ribosomal protein L23 [K02892]
- rplX (AFE_0338): ribosomal protein L24 [K02895]
- rplY (AFE_2145): ribosomal protein L25 [K02897]
- rpmA (AFE_0284): ribosomal protein L27 [K02899]
- rpmB (AFE_2670): ribosomal protein L28 [K02902]
- rpmC (AFE_0335): ribosomal protein L29 [K02904]
- rpmD (AFE_0345): ribosomal protein L30 [K02907]
- rpmE (AFE_0659): ribosomal protein L31 [K02909]
- rpmF (AFE_1904): ribosomal protein L32 [K02911]
- rpmG (AFE_2669): ribosomal protein L33 [K02913]
- rpmH (AFE_0035): ribosomal protein L34 [K02914]
- rpmI (AFE_2612): ribosomal protein L35 [K02916]
- rpmJ (AFE_0350): ribosomal protein L36 [K02919]

This pathway is Ribosome - Acidithiobacillus ferrooxidans ATCC 23270.
KEGG pathway afr03010
Class: Genetic Information Processing > Translation
